coumarin biosynthesis (via 2-coumarate) in Phycisphaera mikurensis
Subsystem of Phycisphaera-mikurensis (paromita98/RECONSTRUCTION-OF-GENOME-SCALE-METABOLIC-MODEL), a genome-scale metabolic model of Phycisphaera mikurensis. It holds 15 reactions and 1 gene.

reaction | equation | compartment | EC | gene rule | PMID
rxn00020_c0: cellobiose glucohydrolase | H2O + CELB → 2 beta-D-Glucose | cytosol | 3.2.1.21 | NC_017080_1_2783869_2785215 | -
rxn00222_c0: cellobiose glucohydrolase | H2O + CELB → 2 D-Glucose | cytosol | 3.2.1.21 | NC_017080_1_2783869_2785215 | -
rxn09978_c0: beta-glucosidase (methyl-alpha-D-glucoside) | H2O + alpha-Methyl-D-glucoside ⇌ D-Glucose + Methanol | cytosol | 3.2.1.21 | NC_017080_1_2783869_2785215 | -
rxn09979_c0: beta-glucosidase | H2O + beta-Methylglucoside ⇌ D-Glucose + Methanol | cytosol | 3.2.1.21 | NC_017080_1_2783869_2785215 | -
rxn03402_c0: beta-D-Glucosyl-2-coumarinate glucohydrolase | H2O + beta-D-Glucosyl-2-coumarinate → D-Glucose + 2-Coumarinate | cytosol | 3.2.1.21 | NC_017080_1_2783869_2785215 | -
rxn06403_c0: D-Glucoside glucohydrolase | H2O + D-Glucoside → D-Glucose + ROH | cytosol | 3.2.1.21 | NC_017080_1_2783869_2785215 | -
rxn06823_c0: Cyanoglycoside glucohydrolase | H2O + Cyanoglycoside → D-Glucose + Cyanohydrin | cytosol | 3.2.1.21 | NC_017080_1_2783869_2785215 | -
rxn15007_c0: cellobiose glucohydrolase | H2O + beta-Cellobiose → 2 beta-D-Glucose | cytosol | 3.2.1.21 | NC_017080_1_2783869_2785215 | -
rxn15033_c0: cellobiose glucohydrolase | H2O + alpha-Cellobiose → 2 ALPHA-D-GLUCOSE | cytosol | 3.2.1.21 | NC_017080_1_2783869_2785215 | -
rxn15501_c0: Cyanoglycoside glucohydrolase | H2O + Cyanoglycoside → beta-D-Glucose + Cyanohydrin | cytosol | 3.2.1.21 | NC_017080_1_2783869_2785215 | -
rxn15502_c0: Cyanoglycoside glucohydrolase | H2O + Cyanoglycoside → Cyanohydrin + ALPHA-D-GLUCOSE | cytosol | 3.2.1.21 | NC_017080_1_2783869_2785215 | -
rxn15505_c0: beta-D-Glucosyl-2-coumarinate glucohydrolase | H2O + beta-D-Glucosyl-2-coumarinate → beta-D-Glucose + 2-Coumarinate | cytosol | 3.2.1.21 | NC_017080_1_2783869_2785215 | -
rxn15506_c0: beta-D-Glucosyl-2-coumarinate glucohydrolase | H2O + beta-D-Glucosyl-2-coumarinate → 2-Coumarinate + ALPHA-D-GLUCOSE | cytosol | 3.2.1.21 | NC_017080_1_2783869_2785215 | -
rxn15575_c0: 1,4-beta-D-Glucan glucohydrolase | H2O + Cellulose → beta-D-Glucose | cytosol | 3.2.1.21 | NC_017080_1_2783869_2785215 | -
rxn90112_c0: Extracellular cellulose degradation | 499 H2O + Cellulose-e0 → 500 D-Glucose | extracellular space | 3.2.1.21 | NC_017080_1_2783869_2785215 | -